One subsystem of AGORA2 Streptococcus agalactiae FSL F2 338, a genome-scale metabolic model of Streptococcus agalactiae FSL F2 338, version 2.01: 12 reactions and 6 genes.

- H+ + 2 Pyruvate => (S)-2-Acetolactate + CO2 in the cytosol. acetolactate synthase (EC 2.2.1.6), encoded by WP_000140346.1.
- H+ + Pyruvate + Thiamine diphosphate => CO2 + Hydroxy ethyl Thiamin diphosphate in the cytosol. pyruvatethiamin diphosphate acetaldehydetransferase (EC 2.2.1.6), encoded by SAG0045_RS0101130 or WP_000140346.1.
- 3-hydroxy-2-methylpropanoate + NAD+ => 2-methyl-3-oxopropanoate + H+ + NADH in the cytosol. 3 hydroxyisobutyrate dehydrogenase (EC 1.1.1.31), encoded by SAG0045_RS0100765.
- 2-Oxoglutarate + L-isoleucine <=> 3-methyl-2-oxopentanoate + L-glutamate in the cytosol. Isoleucine Transaminase (EC 2.6.1.42), encoded by 1154803.3.1916_18.peg.
- 3-methyl-2-oxopentanoate + CoA + NAD+ => 2-methylbutanoyl-CoA(4-) + CO2 + NADH in the cytosol. 2-oxoisovalerate dehydrogenase (acylating; 3-methyl-2-oxopentanoate) (EC 1.2.1.25), no gene assigned.
- 2-Oxoglutarate + L-leucine <=> 4-methyl-2-oxopentanoate + L-glutamate in the cytosol. Leucine Transaminase (EC 2.6.1.42, 2.6.1.6, 2.6.1.67), encoded by 1154803.3.1916_18.peg.
- 4-methyl-2-oxopentanoate + CoA + NAD+ <=> CO2 + Isovaleryl-CoA + NADH in the cytosol. 2-oxoisovalerate dehydrogenase (acylating; 4-methyl-2-oxopentaoate) (EC 1.2.1.25), no gene assigned.
- 2-Oxoglutarate + L-valine <=> 3-methyl-2-oxobutanoate + L-glutamate in the cytosol. Valine Transaminase (EC 2.6.1.42, 2.6.1.6), encoded by 1154803.3.1916_18.peg.
- (S)-2-Aceto-2-hydroxybutanoate + H+ + NADPH <=> (R)-2,3-Dihydroxy-3-methylpentanoate + NADP+ in the cytosol. ketol-acid reductoisomerase (2-Acetolactate) (EC 1.1.1.86), no gene assigned.
- (R)-2,3-Dihydroxy-3-methylpentanoate => 3-methyl-2-oxopentanoate + H2O in the cytosol. Dihydroxy-acid dehydratase (2,3-dihydroxy-3-methylpentanoate) (EC 4.2.1.9), no gene assigned.
- 2-methylacetoacetyl-CoA(4-) + CoA => Acetyl-CoA + Propanoyl-CoA in the cytosol. 2-Methylacetyl-CoA thiolase (EC 2.3.1.16), encoded by SAG0045_RS0109265.
- L-erythro-3-Methylmalyl-CoA <=> H2O + H+ + Mesaconyl-CoA in the cytosol. (2R,3S)-2-methylmalyl-CoA hydro-lyase (2-methylfumaryl-CoA-forming), encoded by WP_000667365.1.

Subsystem: Valine, leucine, and isoleucine metabolism